Amino acids and related molecules in an organism or community that the file does not name
Subsystem of SRR9222442.asm1 (Gibbons-Lab/2021_microbiome_course_data), a genome-scale metabolic model of an organism or community that the file does not name. It holds 14 reactions and 9 genes.
The model file names no subsystems; reactions are grouped by the subsystem or pathway that their identifiers have in BiGG, VMH, KEGG or MetaCyc, so a group may be only a fragment of its pathway.

reaction | equation | compartment | EC | gene rule | PMID
Dihydroxy acid dehydratase  2 3 dihydroxy 3 methylpentanoate | (R)-2,3-Dihydroxy-3-methylpentanoate -> R 2 Oxo 3 methylpentanoate + H2O | cytosol | - | k141_274_141 | -
Isoleucine dehydrogenase | H2O + L-Isoleucine + NAD+ <-> R 2 Oxo 3 methylpentanoate + H+ + NADH + Ammonium | cytosol | 1.4.1.20, 1.4.1.9 | - | -
Gamma glutamyltransferase | Reduced glutathione + H2O <-> Cys Gly + L-Glutamate | extracellular space | 3.4.19.13 | k141_414_40 | -
3 hydroxyisobutyrate dehydrogenase | 3-Hydroxy-2-methylpropanoate + NAD+ -> 2-Methyl-3-oxopropanoate + H+ + NADH | cytosol | - | - | -
Imidazole glycerol 3 phosphate synthase | L-Glutamine + 5-[(5-phospho-1-deoxyribulos-1-ylamino)methylideneamino]-1-(5-phosphoribosyl)imidazole-4-carboxamide -> 5-Amino-1-(5-Phospho-D-ribosyl)imidazole-4-carboxamide + D-erythro-1-(Imidazol-4-yl)glycerol 3-phosphate + L-Glutamate + H+ | cytosol | 2.4.2.-, 4.1.3.- | k141_1016_67 or (k141_1016_67 and k141_554_5) | -
Imidazoleglycerol phosphate dehydratase | D-erythro-1-(Imidazol-4-yl)glycerol 3-phosphate -> H2O + 3-(Imidazol-4-yl)-2-oxopropyl phosphate | cytosol | 4.2.1.19 | k141_1016_70 | -
L methionine R oxide reductase  trdrd | L methionine R oxide + Reduced thioredoxin -> H2O + L-Methionine + Oxidized thioredoxin | cytosol | - | - | -
L methionine S oxide reductase  H2O2 | Hydrogen peroxide + L-Methionine -> H2O + L Methionine S oxide | cytosol | - | k141_274_60 | -
L methionine S oxide reductase  trdrd | L Methionine S oxide + Reduced thioredoxin -> H2O + L-Methionine + Oxidized thioredoxin | cytosol | 1.8.4.13, 1.8.4.14 | k141_274_60 | -
Ornithine carbamoyltransferase | Carbamoyl phosphate + L Ornithine <-> L-Citrulline + H+ + Phosphate | cytosol | 2.1.3.3 | k141_274_2 | -
Phosphoribosyl AMP cyclohydrolase | H2O + 1-(5-Phosphoribosyl)-AMP -> 1-(5-Phosphoribosyl)-5-[(5-phosphoribosylamino)methylideneamino]imidazole-4-carboxamide | cytosol | 3.5.4.19 | k141_1016_66 | -
Sulfinoalanine decarboxylase | L-Cysteate + H+ -> CO2 + Taurine | cytosol | 4.1.1.15, 4.1.1.29 | - | -
O succinylhomoserine lyase  methanethiol | Methanethiol + O-Succinyl-L-homoserine -> H+ + L-Methionine + Succinate | cytosol | 4.2.99.9 | k141_111_25 | -
Tryptophanase  L cysteine | L-Cysteine + H2O -> Hydrogen sulfide + Ammonium + Pyruvate | cytosol | 4.4.1.1, 4.4.1.28, 4.4.1.8 | k141_111_25 | -

Genes: k141_274_141, k141_414_40, k141_1016_67, k141_554_5, k141_1016_70, k141_274_60, k141_274_2, k141_1016_66, k141_111_25